SRR22360838_bin.1 (ParkinsonLab/Chicken_microbiome): methylglyoxal degradation III
Organism: an organism or community that the file does not name
26 reactions and 1 gene.

reaction | equation | compartment | EC | gene rule | PMID
Glycerol:NAD+ oxidoreductase | NAD + Glycerol ⇌ H+ + NADH + D-Glyceraldehyde | cytosol | 1.1.1.21, 1.1.1.139 | - | -
Glycerol:NADP+ oxidoreductase | NADP + Glycerol ⇌ H+ + NADPH + D-Glyceraldehyde | cytosol | 1.1.1.21, 1.1.1.139 | k141_8569_7168_6092 | -
Xylitol:NADP+ oxidoreductase | NADP + Xylitol ⇌ H+ + NADPH + Xylose | cytosol | 1.1.1.21, 1.1.1.139 | k141_8569_7168_6092 | -
L-Arabitol:NAD+ 1-oxidoreductase | NAD + L-Lyxitol ⇌ H+ + NADH + L-Arabinose | cytosol | 1.1.1.21, 1.1.1.139 | k141_8569_7168_6092 | -
L-Arabitol:NADP+ 1-oxidoreductase | NADP + L-Lyxitol ⇌ H+ + NADPH + L-Arabinose | cytosol | 1.1.1.21, 1.1.1.139 | k141_8569_7168_6092 | -
D-Glucitol:NADP+ 1-oxidoreductase | NADP + Sorbitol ⇌ H+ + NADPH + D-Glucose | cytosol | 1.1.1.21, 1.1.1.139 | k141_8569_7168_6092 | -
Propane-1,2-diol:NAD+ 1-oxidoreductase | NADP + 1,2-Propanediol ⇌ H+ + NADPH + Lactaldehyde | cytosol | 1.1.1.21, 1.1.1.139 | k141_8569_7168_6092 | -
Lactaldehyde:NAD+ 1-oxidoreductase | NAD + Lactaldehyde ⇌ H+ + NADH + 2-Oxopropanal | cytosol | 1.1.1.21, 1.1.1.139 | k141_8569_7168_6092 | -
(R)-Lactaldehyde:NAD+ oxidoreductase | NAD + D-Lactaldehyde ⇌ H+ + NADH + 2-Oxopropanal | cytosol | 1.1.1.21, 1.1.1.139 | k141_8569_7168_6092 | -
Lactaldehyde:NAD+ 1-oxidoreductase | NAD + L-Lactaldehyde ⇌ H+ + NADH + 2-Oxopropanal | cytosol | 1.1.1.21, 1.1.1.139 | k141_8569_7168_6092 | -
Alditol:NAD+ 1-oxidoreductase | NAD + Alditol ⇌ H+ + NADH + Aldose | cytosol | 1.1.1.21, 1.1.1.139 | k141_8569_7168_6092 | -
Alditol:NADP+ 1-oxidoreductase | NADP + Alditol ⇌ H+ + NADPH + Aldose | cytosol | 1.1.1.21, 1.1.1.139 | k141_8569_7168_6092 | -
galactitol:NAD+ 1-oxidoreductase | H+ + NADH + Galactose ⇌ NAD + Dulcose | cytosol | 1.1.1.21, 1.1.1.139 | k141_8569_7168_6092 | -
galactitol:NADP+ 1-oxidoreductase | H+ + NADPH + Galactose ⇌ NADP + Dulcose | cytosol | 1.1.1.21, 1.1.1.139 | k141_8569_7168_6092 | -
galactitol:NAD+ 1-oxidoreductase | H+ + NADH + beta D-Galactose ⇌ NAD + Dulcose | cytosol | 1.1.1.21, 1.1.1.139 | k141_8569_7168_6092 | -
galactitol:NAD+ 1-oxidoreductase | H+ + NADH + alpha-D-Galactose ⇌ NAD + Dulcose | cytosol | 1.1.1.21, 1.1.1.139 | k141_8569_7168_6092 | -
galactitol:NADP+ 1-oxidoreductase | H+ + NADPH + beta D-Galactose ⇌ NADP + Dulcose | cytosol | 1.1.1.21, 1.1.1.139 | k141_8569_7168_6092 | -
galactitol:NADP+ 1-oxidoreductase | H+ + NADPH + alpha-D-Galactose ⇌ NADP + Dulcose | cytosol | 1.1.1.21, 1.1.1.139 | k141_8569_7168_6092 | -
xylitol:NADP+ oxidoreductase | NADP + Xylitol ⇌ H+ + NADPH + alpha-D-Xylose | cytosol | 1.1.1.21, 1.1.1.139 | k141_8569_7168_6092 | -
xylitol:NADP+ oxidoreductase | NADP + Xylitol ⇌ H+ + NADPH + beta-D-Xylose | cytosol | 1.1.1.21, 1.1.1.139 | k141_8569_7168_6092 | -
L-Arabitol:NAD+ 1-oxidoreductase | NAD + L-Lyxitol ⇌ H+ + NADH + beta-L-Arabinose | cytosol | 1.1.1.21, 1.1.1.139 | k141_8569_7168_6092 | -
L-Arabitol:NADP+ 1-oxidoreductase | NADP + L-Lyxitol ⇌ H+ + NADPH + beta-L-Arabinose | cytosol | 1.1.1.21, 1.1.1.139 | k141_8569_7168_6092 | -
L-Arabitol:NAD+ 1-oxidoreductase | NAD + L-Lyxitol ⇌ H+ + NADH + alpha-L-Arabinose | cytosol | 1.1.1.21, 1.1.1.139 | k141_8569_7168_6092 | -
L-Arabitol:NADP+ 1-oxidoreductase | NADP + L-Lyxitol ⇌ H+ + NADPH + alpha-L-Arabinose | cytosol | 1.1.1.21, 1.1.1.139 | k141_8569_7168_6092 | -
Propane-1,2-diol:NAD+ 1-oxidoreductase | NADP + (2S)-propane-1,2-diol ⇌ H+ + NADPH + L-Lactaldehyde | cytosol | 1.1.1.21, 1.1.1.139 | k141_8569_7168_6092 | -
Propane-1,2-diol:NAD+ 1-oxidoreductase | NADP + (R)-1,2-Propanediol ⇌ H+ + NADPH + D-Lactaldehyde | cytosol | 1.1.1.21, 1.1.1.139 | k141_8569_7168_6092 | -